Heme synthesis in Acinetobacter baumannii AB 909 01 7
Subsystem of AGORA2 Acinetobacter baumannii AB 909 01 7, a genome-scale metabolic model of Acinetobacter baumannii AB 909 01 7, version 2.01. It holds 9 reactions and 8 genes.

- Fe2+ + Protoporphyrin -> 2 proton + Protoheme in the cytosol. Ferrochelatase, Cytosol, encoded by B765_RS0108085. MetaNetX MNXR70157.
- Farnesyl diphosphate + Water + Protoheme -> Heme O + Diphosphate in the cytosol. Heme O synthase (EC 2.5.1.-), encoded by B765_RS0112260. MetaNetX MNXR83103.
- L-Glutamate 1-semialdehyde <-> 5-Amino-4-oxopentanoate in the cytosol. glutamate-1-semialdehyde aminotransferase (EC 5.4.3.8), encoded by B765_RS0111070. MetaNetX MNXR2422.
- 2 5-Amino-4-oxopentanoate -> 2 Water + proton + Porphobilinogen in the cytosol. Porphobilinogen Synthase (EC 4.2.1.24), encoded by B765_RS0106065. Rhea 24067; KEGG R00036; MetaNetX MNXR103095.
- Water + 4 Porphobilinogen -> Hydroxymethylbilane + 4 Ammonium in the cytosol. Hydroxymethylbilane Synthase (EC 2.5.1.61, 4.3.1.8), encoded by B765_RS0105045. Rhea 13188; KEGG R00084; MetaNetX MNXR100658.
- Hydroxymethylbilane -> Water + Uroporphyrinogen III in the cytosol. Uroporphyrinogen-Iii Synthase (EC 4.2.1.75), encoded by B765_RS0105050. KEGG R03165; MetaNetX MNXR105139.
- 4 proton + Uroporphyrinogen III -> 4 Carbon dioxide + Coproporphyrinogen III in the cytosol. Uroporphyrinogen Decarboxylase (Uroporphyrinogen Iii) (EC 4.1.1.37), encoded by B765_RS0100625. KEGG R03197; MetaNetX MNXR105140.
- Coproporphyrinogen III + 2 proton + O2 -> 2 Carbon dioxide + 2 Water + Protoporphyrinogen IX in the cytosol. Coproporphyrinogen Oxidase (O2 Required) (EC 1.3.3.3), encoded by B765_RS0114515. Rhea 18260; KEGG R03220; MetaNetX MNXR96880.
- UroporphyrinogenI + 4 proton -> 4 Carbon dioxide + Coproporphyrinogen I in the cytosol. uroporphyrinogen decarboxylase (uroporphyrinogen I) (EC 4.1.1.37), encoded by B765_RS0100625. MetaNetX MNXR5289.

Genes: B765_RS0114515, B765_RS0108085, B765_RS0111070, B765_RS0112260, B765_RS0105045, B765_RS0106065, B765_RS0105050, B765_RS0100625